Metabolic pathways - Williamsoniiplasma luminosum (part 1 of 2)
KEGG pathway elj01100
Organism: Williamsoniiplasma luminosum (Prokaryotes > Bacteria > Mycoplasmatota > Williamsoniiplasma)
Genes are placed on KEGG's reference pathway by orthology. The organism may not use every step.
Class: Pathway map

Glycolysis, core module involving three-carbon compounds (module M00002, complete in this genome)
Step 1: Glycerone phosphate <=> D-Glyceraldehyde 3-phosphate. D-Glyceraldehyde 3-phosphate <=> Glycerone phosphate (R01015, EC 5.3.1.1). Catalysed by triosephosphate isomerase (TIM): tpiA (ELUMI_v1c08660).
Step 2: D-Glyceraldehyde 3-phosphate <=> 3-Phospho-D-glyceroyl phosphate. D-Glyceraldehyde 3-phosphate + Orthophosphate + NAD+ <=> 3-Phospho-D-glyceroyl phosphate + NADH + H+ (R01061, EC 1.2.1.12). Catalysed by glyceraldehyde 3-phosphate dehydrogenase (phosphorylating): gap (ELUMI_v1c03410).
Step 3: 3-Phospho-D-glyceroyl phosphate <=> 3-Phospho-D-glycerate. ATP + 3-Phospho-D-glycerate <=> ADP + 3-Phospho-D-glyceroyl phosphate (R01512, EC 2.7.2.3). Catalysed by phosphoglycerate kinase: pgk (ELUMI_v1c03420).
Step 4: 3-Phospho-D-glycerate <=> 2-Phospho-D-glycerate. 2-Phospho-D-glycerate <=> 3-Phospho-D-glycerate (R01518, EC 5.4.2.12). Catalysed by 2,3-bisphosphoglycerate-independent phosphoglycerate mutase: gpm (ELUMI_v1c08640).
Step 5: 2-Phospho-D-glycerate <=> Phosphoenolpyruvate. 2-Phospho-D-glycerate <=> Phosphoenolpyruvate + H2O (R00658, EC 4.2.1.11). Catalysed by enolase 1/2/3: eno (ELUMI_v1c08340).
Step 6: Phosphoenolpyruvate <=> Pyruvate. ATP + Pyruvate <=> ADP + Phosphoenolpyruvate (R00200, EC 2.7.1.40). Catalysed by pyruvate kinase: pyk (ELUMI_v1c08170).

Phosphate acetyltransferase-acetate kinase pathway, acetyl-CoA => acetate (module M00579, complete in this genome)
Step 1: Acetyl-CoA <=> Acetyl phosphate. Acetyl-CoA + Orthophosphate <=> CoA + Acetyl phosphate (R00230, EC 2.3.1.8). Catalysed by phosphate acetyltransferase: eutD (ELUMI_v1c00040).
Step 2: Acetyl phosphate <=> Acetate. ATP + Acetate <=> ADP + Acetyl phosphate (R00315, EC 2.7.2.1). Catalysed by acetate kinase: ackA (ELUMI_v1c00030).

Reductive pentose phosphate cycle (Calvin cycle) (module M00165, partly present)
Step 1: CO2 + D-Ribulose 1,5-bisphosphate <=> 3-Phospho-D-glycerate. Reaction R00024. No gene is listed for this step.
Step 2: 3-Phospho-D-glycerate <=> 3-Phospho-D-glyceroyl phosphate. Reaction R01512 (pgk), as in step 3 of module M00002.
Step 3: 3-Phospho-D-glyceroyl phosphate <=> D-Glyceraldehyde 3-phosphate. Reaction R01061 (gap), as in step 2 of module M00002.
Step 4: D-Glyceraldehyde 3-phosphate <=> Glycerone phosphate. Reaction R01015 (tpiA), as in step 1 of module M00002.
Step 5: D-Glyceraldehyde 3-phosphate + Glycerone phosphate <=> D-Fructose 1,6-bisphosphate. D-Fructose 1,6-bisphosphate <=> Glycerone phosphate + D-Glyceraldehyde 3-phosphate (R01068, EC 4.1.2.13). Catalysed by fructose-bisphosphate aldolase, class II: fbaA (ELUMI_v1c02370), gatY-kbaY (ELUMI_v1c08160).
Step 6: D-Fructose 1,6-bisphosphate <=> D-Fructose 6-phosphate. D-Fructose 1,6-bisphosphate + H2O <=> D-Fructose 6-phosphate + Orthophosphate (R00762, EC 3.1.3.11). Catalysed by fructose-1,6-bisphosphatase II: glpX (ELUMI_v1c00250).
Step 7: D-Fructose 6-phosphate + D-Glyceraldehyde 3-phosphate <=> D-Erythrose 4-phosphate + D-Xylulose 5-phosphate (R01067, EC 2.2.1.1). Catalysed by transketolase: tkt (ELUMI_v1c04090), tkt (ELUMI_v1c06180).
Step 8: D-Erythrose 4-phosphate + Glycerone phosphate <=> Sedoheptulose 1,7-bisphosphate. Sedoheptulose 1,7-bisphosphate <=> Glycerone phosphate + D-Erythrose 4-phosphate (R01829, EC 4.1.2.13). Catalysed by fructose-bisphosphate aldolase, class II: fbaA, gatY-kbaY.
Step 9: From the product of step 7: D-Erythrose 4-phosphate + D-Fructose 6-phosphate <=> Sedoheptulose 7-phosphate + D-Glyceraldehyde 3-phosphate. Reaction R08575. No gene is listed for this step.
Step 10: From the product of step 8: Sedoheptulose 1,7-bisphosphate <=> Sedoheptulose 7-phosphate. Reaction R01845. No gene is listed for this step.
Step 11: Sedoheptulose 7-phosphate + D-Glyceraldehyde 3-phosphate <=> D-Ribose 5-phosphate + D-Xylulose 5-phosphate (R01641, EC 2.2.1.1). Catalysed by transketolase: tkt.
Step 12: D-Ribose 5-phosphate <=> D-Ribulose 5-phosphate (R01056, EC 5.3.1.6). Catalysed by ribose 5-phosphate isomerase B: rpiB (ELUMI_v1c01080).
Step 13: From the product of step 11: D-Xylulose 5-phosphate <=> D-Ribulose 5-phosphate. D-Ribulose 5-phosphate <=> D-Xylulose 5-phosphate (R01529, EC 5.1.3.1). Catalysed by ribulose-phosphate 3-epimerase: rpe (ELUMI_v1c03550), rpe (ELUMI_v1c04020), rpe (ELUMI_v1c04080).
Step 14: D-Ribulose 5-phosphate <=> D-Ribulose 1,5-bisphosphate. Reaction R01523. No gene is listed for this step.

Glycolysis (Embden-Meyerhof pathway), glucose => pyruvate (module M00001, partly present)
Step 1: alpha-D-Glucose <=> alpha-D-Glucose 6-phosphate. Reaction R01786 or R02189 or R09085. No gene is listed for this step.
Step 2: alpha-D-Glucose 6-phosphate <=> D-Fructose 6-phosphate (R13199, EC 5.3.1.9). Catalysed by glucose-6-phosphate isomerase: pgi (ELUMI_v1c03900).
Step 3: D-Fructose 6-phosphate <=> D-Fructose 1,6-bisphosphate. ATP + D-Fructose 6-phosphate <=> ADP + D-Fructose 1,6-bisphosphate (R00756, EC 2.7.1.11). Catalysed by 6-phosphofructokinase 1: pfkA (ELUMI_v1c08180).
Step 4: D-Fructose 1,6-bisphosphate <=> Glycerone phosphate + D-Glyceraldehyde 3-phosphate. Reaction R01068 (fbaA, gatY-kbaY), as in step 5 of module M00165.
Step 5: Glycerone phosphate <=> D-Glyceraldehyde 3-phosphate. Reaction R01015 (tpiA), as in step 1 of module M00002.
Step 6: D-Glyceraldehyde 3-phosphate <=> 3-Phospho-D-glyceroyl phosphate. Reaction R01061 (gap), as in step 2 of module M00002.
Step 7: 3-Phospho-D-glyceroyl phosphate <=> 3-Phospho-D-glycerate. Reaction R01512 (pgk), as in step 3 of module M00002.
Step 8: 3-Phospho-D-glycerate <=> 2-Phospho-D-glycerate. Reaction R01518 (gpm), as in step 4 of module M00002.
Step 9: 2-Phospho-D-glycerate <=> Phosphoenolpyruvate. Reaction R00658 (eno), as in step 5 of module M00002.
Step 10: Phosphoenolpyruvate <=> Pyruvate. Reaction R00200 (pyk), as in step 6 of module M00002.

Tetrahydrofolate biosynthesis, GTP => THF (module M00126, partly present)
Step 1: GTP <=> Formamidopyrimidine nucleoside triphosphate. GTP + H2O <=> Formamidopyrimidine nucleoside triphosphate (R00428, EC 3.5.4.16). Catalysed by GTP cyclohydrolase I: ELUMI_v1c06410.
Step 2: Formamidopyrimidine nucleoside triphosphate <=> 2,5-Diaminopyrimidine nucleoside triphosphate. Formamidopyrimidine nucleoside triphosphate + H2O <=> 2,5-Diaminopyrimidine nucleoside triphosphate + Formate (R05046, EC 3.5.4.16). Catalysed by GTP cyclohydrolase I: ELUMI_v1c06410.
Step 3: 2,5-Diaminopyrimidine nucleoside triphosphate <=> 2,5-Diamino-6-(5'-triphosphoryl-3',4'-trihydroxy-2'-oxopentyl)-amino-4-oxopyrimidine (R05048, EC 3.5.4.16). Catalysed by GTP cyclohydrolase I: ELUMI_v1c06410.
Step 4: 2,5-Diamino-6-(5'-triphosphoryl-3',4'-trihydroxy-2'-oxopentyl)-amino-4-oxopyrimidine <=> 7,8-Dihydroneopterin 3'-triphosphate. 7,8-Dihydroneopterin 3'-triphosphate + H2O <=> 2,5-Diamino-6-(5'-triphosphoryl-3',4'-trihydroxy-2'-oxopentyl)-amino-4-oxopyrimidine (R04639, EC 3.5.4.16). Catalysed by GTP cyclohydrolase I: ELUMI_v1c06410.
Step 5: 7,8-Dihydroneopterin 3'-triphosphate <=> Dihydroneopterin phosphate. Reaction R04638. No gene is listed for this step.
Step 6: Dihydroneopterin phosphate <=> 7,8-Dihydroneopterin. Reaction R04621. No gene is listed for this step.
Step 7: 7,8-Dihydroneopterin <=> 6-(Hydroxymethyl)-7,8-dihydropterin. Reaction R03504. No gene is listed for this step.
Step 8: 6-(Hydroxymethyl)-7,8-dihydropterin <=> 6-Hydroxymethyl-7,8-dihydropterin diphosphate. Reaction R03503. No gene is listed for this step.
Step 9: From the product of step 7: 6-(Hydroxymethyl)-7,8-dihydropterin <=> Dihydropteroate. Reaction R03066. No gene is listed for this step.
Step 10: From the product of step 8: 6-Hydroxymethyl-7,8-dihydropterin diphosphate <=> Dihydropteroate. Reaction R03067. No gene is listed for this step.
Step 11: Dihydropteroate <=> Dihydrofolate. ATP + Dihydropteroate + L-Glutamate <=> ADP + Orthophosphate + Dihydrofolate (R02237, EC 6.3.2.12, 6.3.2.17). Catalysed by dihydrofolate synthase / folylpolyglutamate synthase: folC (ELUMI_v1c00870).
Step 12: Dihydrofolate <=> Tetrahydrofolate. Tetrahydrofolate + NAD+ <=> Dihydrofolate + NADH + H+ (R00936, EC 1.5.1.3). Catalysed by dihydrofolate reductase: dfrA (ELUMI_v1c04530). Alternatively: Tetrahydrofolate + NADP+ <=> Dihydrofolate + NADPH + H+ (R00939, EC 1.5.1.3). Catalysed by dihydrofolate reductase: dfrA.

De novo pyrimidine biosynthesis, glutamine (+ PRPP) => UMP (module M00051, partly present)
Step 1: L-Glutamine <=> Carbamoyl phosphate. Reaction R00575. No gene is listed for this step.
Step 2: Carbamoyl phosphate <=> N-Carbamoyl-L-aspartate. Carbamoyl phosphate + L-Aspartate <=> Orthophosphate + N-Carbamoyl-L-aspartate (R01397, EC 2.1.3.2). Catalysed by aspartate carbamoyltransferase catalytic subunit: pyrB (ELUMI_v1c00180).
Step 3: N-Carbamoyl-L-aspartate <=> (S)-Dihydroorotate. (S)-Dihydroorotate + H2O <=> N-Carbamoyl-L-aspartate (R01993, EC 3.5.2.3). Catalysed by dihydroorotase: pyrC (ELUMI_v1c00170).
Step 4: (S)-Dihydroorotate <=> Orotate. (S)-Dihydroorotate + NAD+ <=> Orotate + H+ + NADH (R01869, EC 1.3.1.14). Catalysed by dihydroorotate dehydrogenase (NAD+) catalytic subunit: pyrDI (ELUMI_v1c00160).
Step 5: Orotate + 5-Phospho-alpha-D-ribose 1-diphosphate <=> Orotidine 5'-phosphate. Orotidine 5'-phosphate + Diphosphate <=> Orotate + 5-Phospho-alpha-D-ribose 1-diphosphate (R01870, EC 2.4.2.10). Catalysed by orotate phosphoribosyltransferase: pyrE (ELUMI_v1c00140).
Step 6: Orotidine 5'-phosphate <=> UMP. Orotidine 5'-phosphate <=> UMP + CO2 (R00965, EC 4.1.1.23). Catalysed by orotidine-5'-phosphate decarboxylase: pyrF (ELUMI_v1c00150).

Guanine ribonucleotide biosynthesis, IMP => GDP,GTP (module M00050, partly present)
Step 1: IMP <=> Xanthosine 5'-phosphate. IMP + NAD+ + H2O <=> Xanthosine 5'-phosphate + NADH + H+ (R01130, EC 1.1.1.205). Catalysed by IMP dehydrogenase: guaB (ELUMI_v1c06850).
Step 2: Xanthosine 5'-phosphate <=> GMP. ATP + Xanthosine 5'-phosphate + Ammonia <=> AMP + Diphosphate + GMP (R01230, EC 6.3.5.2). Catalysed by GMP synthase (glutamine-hydrolysing): guaA (ELUMI_v1c06860). Alternatively: ATP + Xanthosine 5'-phosphate + L-Glutamine + H2O <=> AMP + Diphosphate + GMP + L-Glutamate (R01231, EC 6.3.5.2). Catalysed by GMP synthase (glutamine-hydrolysing): guaA.
Step 3: GMP <=> GDP. ATP + GMP <=> ADP + GDP (R00332, EC 2.7.4.8). Catalysed by guanylate kinase: gmk (ELUMI_v1c03490).
Step 4: GDP <=> GTP. Reaction R00330. No gene is listed for this step.

Deoxyribonucleotide biosynthesis, ADP/GDP/CDP/UDP => dATP/dGTP/dCTP/dUTP (module M00053, partly present)
Step 1: ADP <=> dADP. dADP + Thioredoxin disulfide + H2O <=> Thioredoxin + ADP (R02017, EC 1.17.4.1). Catalysed by ribonucleoside-diphosphate reductase alpha chain: nrdA (ELUMI_v1c04340), nrdE (ELUMI_v1c04610); ribonucleoside-diphosphate reductase beta chain: nrdF (ELUMI_v1c04630).
Step 2: dADP <=> dATP. Reaction R01137. No gene is listed for this step.
Step 3: New starting compound: GDP <=> dGDP. dGDP + Thioredoxin disulfide + H2O <=> GDP + Thioredoxin (R02019, EC 1.17.4.1). Catalysed by ribonucleoside-diphosphate reductase alpha chain: nrdA, nrdE; ribonucleoside-diphosphate reductase beta chain: nrdF.
Step 4: dGDP <=> dGTP. Reaction R01857. No gene is listed for this step.
Step 5: New starting compound: CDP <=> dCDP. dCDP + Thioredoxin disulfide + H2O <=> Thioredoxin + CDP (R02024, EC 1.17.4.1). Catalysed by ribonucleoside-diphosphate reductase alpha chain: nrdA, nrdE; ribonucleoside-diphosphate reductase beta chain: nrdF.
Step 6: dCDP <=> dCTP. Reaction R02326. No gene is listed for this step.
Step 7: New starting compound: UDP <=> dUDP. dUDP + Thioredoxin disulfide + H2O <=> Thioredoxin + UDP (R02018, EC 1.17.4.1). Catalysed by ribonucleoside-diphosphate reductase alpha chain: nrdA, nrdE; ribonucleoside-diphosphate reductase beta chain: nrdF.
Step 8: dUDP <=> dUTP. Reaction R02331. No gene is listed for this step.

Adenine ribonucleotide biosynthesis, IMP => ADP,ATP (module M00049, partly present)
Step 1: IMP <=> N6-(1,2-Dicarboxyethyl)-AMP. GTP + IMP + L-Aspartate <=> GDP + Orthophosphate + N6-(1,2-Dicarboxyethyl)-AMP (R01135, EC 6.3.4.4). Catalysed by adenylosuccinate synthase: purA (ELUMI_v1c02060).
Step 2: N6-(1,2-Dicarboxyethyl)-AMP <=> AMP. N6-(1,2-Dicarboxyethyl)-AMP <=> Fumarate + AMP (R01083, EC 4.3.2.2). Catalysed by adenylosuccinate lyase: purB (ELUMI_v1c02070).
Step 3: AMP <=> ADP. ATP + AMP <=> 2 ADP (R00127, EC 2.7.4.3). Catalysed by adenylate kinase: adk (ELUMI_v1c02990).
Step 4: ADP <=> ATP. Reaction R00331. No gene is listed for this step.

Pyrimidine ribonucleotide biosynthesis, UMP => UDP/UTP,CDP/CTP (module M00052, partly present)
Step 1: UMP <=> UDP. ATP + UMP <=> ADP + UDP (R00158, EC 2.7.4.22). Catalysed by uridylate kinase: pyrH (ELUMI_v1c07520).
Step 2: UDP <=> UTP. Reaction R00156. No gene is listed for this step.
Step 3: UTP <=> CTP. ATP + UTP + Ammonia <=> ADP + Orthophosphate + CTP (R00571, EC 6.3.4.2). Catalysed by CTP synthase: pyrG (ELUMI_v1c02360). Alternatively: ATP + UTP + L-Glutamine + H2O <=> ADP + Orthophosphate + CTP + L-Glutamate (R00573, EC 6.3.4.2). Catalysed by CTP synthase: pyrG.
Step 4: CTP <=> CDP. Reaction R00570. No gene is listed for this step.

C1-unit interconversion, prokaryotes (module M00140, partly present)
Step 1: Tetrahydrofolate <=> 5,10-Methylenetetrahydrofolate. 5,10-Methylenetetrahydrofolate + Glycine + H2O <=> Tetrahydrofolate + L-Serine (R00945, EC 2.1.2.1). Catalysed by glycine hydroxymethyltransferase: glyA (ELUMI_v1c01070).
Step 2: 5,10-Methylenetetrahydrofolate <=> 5,10-Methenyltetrahydrofolate. 5,10-Methylenetetrahydrofolate + NADP+ <=> 5,10-Methenyltetrahydrofolate + NADPH (R01220, EC 1.5.1.5). Catalysed by methylenetetrahydrofolate dehydrogenase (NADP+) / methenyltetrahydrofolate cyclohydrolase: folD (ELUMI_v1c00270).
Step 3: 5,10-Methenyltetrahydrofolate <=> 10-Formyltetrahydrofolate. 5,10-Methenyltetrahydrofolate + H2O <=> 10-Formyltetrahydrofolate + H+ (R01655, EC 3.5.4.9). Catalysed by methylenetetrahydrofolate dehydrogenase (NADP+) / methenyltetrahydrofolate cyclohydrolase: folD.
Step 4: 10-Formyltetrahydrofolate <=> Tetrahydrofolate. Reaction R00943. No gene is listed for this step.

Coenzyme A biosynthesis, pantothenate => CoA (module M00120, partly present)
Step 1: Pantothenate <=> D-4'-Phosphopantothenate. ATP + Pantothenate <=> ADP + D-4'-Phosphopantothenate (R03018, EC 2.7.1.33). Catalysed by type III pantothenate kinase: coaX (ELUMI_v1c03860).
Step 2: D-4'-Phosphopantothenate <=> (R)-4'-Phosphopantothenoyl-L-cysteine. Reaction R04230 or R04231. No gene is listed for this step.
Step 3: (R)-4'-Phosphopantothenoyl-L-cysteine <=> Pantetheine 4'-phosphate. Reaction R03269. No gene is listed for this step.
Step 4: Pantetheine 4'-phosphate <=> Dephospho-CoA. ATP + Pantetheine 4'-phosphate <=> Diphosphate + Dephospho-CoA (R03035, EC 2.7.7.3). Catalysed by pantetheine-phosphate adenylyltransferase: coaD (ELUMI_v1c03210).
Step 5: Dephospho-CoA <=> CoA. ATP + Dephospho-CoA <=> ADP + CoA (R00130, EC 2.7.1.24). Catalysed by dephospho-CoA kinase: coaE (ELUMI_v1c06040).

Pyrimidine deoxyribonucleotide biosynthesis, UDP => dTTP (module M00938, partly present)
Step 1: UDP <=> dUDP. Reaction R02018 (nrdA, nrdE, nrdF), as in step 7 of module M00053.
Step 2: dUDP <=> dUTP. Reaction R02331. No gene is listed for this step.
Step 3: dUTP <=> dUMP. Reaction R02100. No gene is listed for this step.
Step 4: dUMP <=> dTMP. dUMP + 5,10-Methylenetetrahydrofolate <=> Dihydrofolate + dTMP (R02101, EC 2.1.1.45). Catalysed by thymidylate synthase: thyA (ELUMI_v1c04540).
Step 5: dTMP <=> dTDP. ATP + dTMP <=> ADP + dTDP (R02094, EC 2.7.4.9). Catalysed by dTMP kinase: tmk (ELUMI_v1c01540).
Step 6: dTDP <=> dTTP. Reaction R02093. No gene is listed for this step.

Methionine degradation (module M00035, partly present)
Step 1: L-Methionine <=> S-Adenosyl-L-methionine. Orthophosphate + Diphosphate + S-Adenosyl-L-methionine <=> ATP + L-Methionine + H2O (R00177, EC 2.5.1.6). Catalysed by S-adenosylmethionine synthetase: metK (ELUMI_v1c03720).
Step 2: S-Adenosyl-L-methionine <=> S-Adenosyl-L-homocysteine. S-Adenosyl-L-methionine + DNA cytosine <=> S-Adenosyl-L-homocysteine + 5-Methylcytosine in DNA (R04858, EC 2.1.1.37). Catalysed by DNA (cytosine-5)-methyltransferase 1: dcm (ELUMI_v1c05700).
Step 3: S-Adenosyl-L-homocysteine <=> L-Homocysteine. Reaction R00192. No gene is listed for this step.
Step 4: L-Serine + L-Homocysteine <=> L-Cystathionine. Reaction R01290. No gene is listed for this step.

Further reactions
  5'-Methylthioadenosine <=> 5-Methylthio-D-ribose. 5'-Methylthioadenosine + H2O <=> Adenine + 5-Methylthio-D-ribose (R01401, EC 3.2.2.9). Catalysed by adenosylhomocysteine nucleosidase: mtn (ELUMI_v1c05740).
  1-(5'-Phosphoribosyl)-5-amino-4-(N-succinocarboxamide)-imidazole <=> 1-(5'-Phosphoribosyl)-5-amino-4-imidazolecarboxamide. 1-(5'-Phosphoribosyl)-5-amino-4-(N-succinocarboxamide)-imidazole <=> Fumarate + 1-(5'-Phosphoribosyl)-5-amino-4-imidazolecarboxamide (R04559, EC 4.3.2.2). Catalysed by adenylosuccinate lyase: purB.
  alpha-D-Glucose 6-phosphate <=> beta-D-Glucose 6-phosphate (R02739, EC 5.3.1.9). Catalysed by glucose-6-phosphate isomerase: pgi.
  L-Glutamate <=> L-Glutamyl-tRNA(Glu). tRNA(Glu) + L-Glutamate + ATP <=> L-Glutamyl-tRNA(Glu) + Diphosphate + AMP (R05578, EC 6.1.1.24). Catalysed by nondiscriminating glutamyl-tRNA synthetase: gltX (ELUMI_v1c02330).
  Glycine <=> Ammonia. Glycine + Tetrahydrofolate + NAD+ <=> 5,10-Methylenetetrahydrofolate + Ammonia + CO2 + NADH + H+ (R01221, EC 1.4.1.27). Catalysed by dihydrolipoyl dehydrogenase: pdhD (ELUMI_v1c00050).
  Uridine <=> alpha-D-Ribose 1-phosphate. Uridine + Orthophosphate <=> Uracil + alpha-D-Ribose 1-phosphate (R01876, EC 2.4.2.2). Catalysed by pyrimidine-nucleoside phosphorylase: deoA (ELUMI_v1c07750).
  Guanosine <=> alpha-D-Ribose 1-phosphate. Guanosine + Orthophosphate <=> Guanine + alpha-D-Ribose 1-phosphate (R02147, EC 2.4.2.1). Catalysed by purine-nucleoside phosphorylase: deoD (ELUMI_v1c04450).
  5-Amino-6-(5'-phospho-D-ribitylamino)uracil <=> 5-Amino-6-(1-D-ribitylamino)uracil. 5-Amino-6-(5'-phospho-D-ribitylamino)uracil + H2O <=> 5-Amino-6-(1-D-ribitylamino)uracil + Orthophosphate (R07280, EC 3.1.3.104). Catalysed by 5-amino-6-(5-phospho-D-ribitylamino)uracil phosphatase: yitU (ELUMI_v1c02630).
  Riboflavin <=> FMN. ATP + Riboflavin <=> ADP + FMN (R00549, EC 2.7.1.26). Catalysed by riboflavin kinase / FMN adenylyltransferase: ribC (ELUMI_v1c04730), ribC_ribF (ELUMI_v1c06100).
  FMN <=> FAD. ATP + FMN <=> Diphosphate + FAD (R00161, EC 2.7.7.2). Catalysed by riboflavin kinase / FMN adenylyltransferase: ribC, ribC_ribF.
  Adenylyl-[sulfur-carrier protein] <=> Thiocarboxy-[sulfur-carrier protein]. [Enzyme]-S-sulfanylcysteine + Adenylyl-[sulfur-carrier protein] + Reduced acceptor <=> AMP + Thiocarboxy-[sulfur-carrier protein] + [Enzyme]-cysteine + Acceptor (R07461, EC 2.8.1.4). Catalysed by tRNA uracil 4-sulfurtransferase: thiI (ELUMI_v1c03330).
  N-Succinyl-LL-2,6-diaminoheptanedioate <=> LL-2,6-Diaminoheptanedioate. N-Succinyl-LL-2,6-diaminoheptanedioate + H2O <=> Succinate + LL-2,6-Diaminoheptanedioate (R02734, EC 3.5.1.18). Catalysed by succinyl-diaminopimelate desuccinylase: ELUMI_v1c07560.
  L-Cystathionine <=> L-Homocysteine. L-Cystathionine + H2O <=> L-Homocysteine + Ammonia + Pyruvate (R01286, EC 4.4.1.13). Catalysed by cysteine-S-conjugate beta-lyase: patB (ELUMI_v1c03840).
  Cob(II)yrinate a,c diamide <=> Adenosyl cobyrinate a,c diamide. 2 ATP + 2 Cob(II)yrinate a,c diamide + [Reduced NADPH---hemoprotein reductase] <=> 2 Triphosphate + 2 Adenosyl cobyrinate a,c diamide + [Oxidized NADPH---hemoprotein reductase] (R12184, EC 2.5.1.17). Catalysed by cob(I)alamin adenosyltransferase: cobA (ELUMI_v1c01230).
  Nicotinate D-ribonucleotide <=> Deamino-NAD+. ATP + Nicotinate D-ribonucleotide <=> Diphosphate + Deamino-NAD+ (R03005, EC 2.7.7.18). Catalysed by nicotinate-nucleotide adenylyltransferase: nadD (ELUMI_v1c05720).
  Deamino-NAD+ <=> NAD+. ATP + Deamino-NAD+ + Ammonia <=> AMP + Diphosphate + NAD+ (R00189, EC 6.3.1.5). Catalysed by NAD+ synthase: nadE (ELUMI_v1c06900).
  Enzyme N6-(dihydrolipoyl)lysine <=> Enzyme N6-(lipoyl)lysine. Enzyme N6-(dihydrolipoyl)lysine + NAD+ <=> Enzyme N6-(lipoyl)lysine + NADH + H+ (R07618, EC 1.8.1.4). Catalysed by dihydrolipoyl dehydrogenase: pdhD.
  D-Fructose 6-phosphate <=> D-Mannose 6-phosphate. D-Mannose 6-phosphate <=> D-Fructose 6-phosphate (R00772, EC 5.3.1.8). Catalysed by mannose-6-phosphate isomerase: manA (ELUMI_v1c03800).
  Anthraniloyl-CoA <=> 2-Methylquinolin-4-ol. Anthraniloyl-CoA + 2 Malonyl-CoA <=> 2-Methylquinolin-4-ol + 3 CO2 + 3 CoA (R12049, EC 2.3.1.-). Catalysed by acyl carrier protein: ELUMI_v1c03240.
  D-Glyceraldehyde 3-phosphate <=> 3-Phospho-D-glycerate. D-Glyceraldehyde 3-phosphate + NADP+ + H2O <=> 3-Phospho-D-glycerate + NADPH + H+ (R01058, EC 1.2.1.9). Catalysed by glyceraldehyde-3-phosphate dehydrogenase (NADP+): gapN (ELUMI_v1c03990).
  Inosine <=> Hypoxanthine. Inosine + Orthophosphate <=> Hypoxanthine + alpha-D-Ribose 1-phosphate (R01863, EC 2.4.2.1). Catalysed by purine-nucleoside phosphorylase: deoD.
  Thiamin monophosphate <=> Thiamine. Thiamin monophosphate + H2O <=> Thiamine + Orthophosphate (R02135, EC 3.1.3.100). Catalysed by ribosome biogenesis GTPase / thiamine phosphate phosphatase: engC (ELUMI_v1c03540).
  S-Adenosyl-L-homocysteine <=> S-Ribosyl-L-homocysteine. S-Adenosyl-L-homocysteine + H2O <=> S-Ribosyl-L-homocysteine + Adenine (R00194, EC 3.2.2.9). Catalysed by adenosylhomocysteine nucleosidase: mtn.
  Carbamoyl phosphate <=> L-Citrulline. Carbamoyl phosphate + L-Ornithine <=> Orthophosphate + L-Citrulline (R01398, EC 2.1.3.3). Catalysed by ornithine carbamoyltransferase: arcB (ELUMI_v1c02260).
  Ascorbate <=> L-Ascorbate 6-phosphate. Protein N(pi)-phospho-L-histidine + Ascorbate <=> Protein histidine + L-Ascorbate 6-phosphate (R07671, EC 2.7.1.194). Catalysed by ascorbate PTS system EIIA or EIIAB component: sgaA (ELUMI_v1c04050); ascorbate PTS system EIIB component: sgaT (ELUMI_v1c04060), sgaB (ELUMI_v1c04070).
  (S)-1-Pyrroline-5-carboxylate <=> L-Proline. L-Proline + NADP+ <=> (S)-1-Pyrroline-5-carboxylate + NADPH + H+ (R01251, EC 1.5.1.2). Catalysed by pyrroline-5-carboxylate reductase: proC (ELUMI_v1c00220).
  Dihydrolipoylprotein <=> Lipoylprotein. Dihydrolipoylprotein + NAD+ <=> Lipoylprotein + NADH + H+ (R03815, EC 1.8.1.4). Catalysed by dihydrolipoyl dehydrogenase: pdhD.
  1-Acyl-sn-glycerol 3-phosphate <=> Phosphatidate. Phosphatidate + CoA <=> 1-Acyl-sn-glycerol 3-phosphate + Acyl-CoA (R02241, EC 2.3.1.51). Catalysed by 1-acyl-sn-glycerol-3-phosphate acyltransferase: plsC (ELUMI_v1c04520).
  (S)-1-Pyrroline-5-carboxylate <=> L-Proline. L-Proline + NAD+ <=> (S)-1-Pyrroline-5-carboxylate + NADH + H+ (R01248, EC 1.5.1.2). Catalysed by pyrroline-5-carboxylate reductase: proC.
  alpha-D-Glucose 6-phosphate <=> D-Glucose 1-phosphate. D-Glucose 1-phosphate <=> alpha-D-Glucose 6-phosphate (R00959, EC 5.4.2.2). Catalysed by phosphoglucomutase: manB (ELUMI_v1c04440).
  Phosphatidate <=> CDP-diacylglycerol. CTP + Phosphatidate <=> Diphosphate + CDP-diacylglycerol (R01799, EC 2.7.7.41). Catalysed by phosphatidate cytidylyltransferase: cdsA (ELUMI_v1c04480).
  D-Glucose 1-phosphate <=> D-Glucose 6-phosphate (R08639, EC 5.4.2.2). Catalysed by phosphoglucomutase: manB.
  D-Ribose 5-phosphate <=> 5-Phospho-alpha-D-ribose 1-diphosphate. ATP + D-Ribose 5-phosphate <=> AMP + 5-Phospho-alpha-D-ribose 1-diphosphate (R01049, EC 2.7.6.1). Catalysed by ribose-phosphate pyrophosphokinase: prsA (ELUMI_v1c01900).
  2-Oxoadipate <=> Glutaryl-CoA. 2-Oxoadipate + CoA + NAD+ <=> Glutaryl-CoA + CO2 + NADH + H+ (R01933, EC 1.2.1.-). Catalysed by dihydrolipoyl dehydrogenase: pdhD.
  Octanoic acid <=> [Lipoyl-carrier protein E2]-N6-octanoyl-L-lysine. ATP + Octanoic acid + Lipoyl-carrier protein E2 <=> [Lipoyl-carrier protein E2]-N6-octanoyl-L-lysine + AMP + Diphosphate (R12429, EC 6.3.1.20). Catalysed by lipoate---protein ligase: lplA (ELUMI_v1c00090).
  CoA <=> Acyl-carrier protein. CoA + Apo-[acyl-carrier protein] <=> Adenosine 3',5'-bisphosphate + Acyl-carrier protein (R01625, EC 2.7.8.7). Catalysed by holo-[acyl-carrier protein] synthase: acpS (ELUMI_v1c04550).
  Propanoyl-CoA <=> Propanoyl phosphate. Propanoyl-CoA + Orthophosphate <=> Propanoyl phosphate + CoA (R00921, EC 2.3.1.8). Catalysed by phosphate acetyltransferase: eutD.
  Glycine <=> L-2-Amino-3-oxobutanoic acid. Acetyl-CoA + Glycine <=> CoA + L-2-Amino-3-oxobutanoic acid (R00371, EC 2.3.1.29). Catalysed by glycine C-acetyltransferase: ELUMI_v1c01680.
  Ammonia <=> Carbamoyl phosphate. ATP + Ammonia + HCO3- <=> ADP + Carbamoyl phosphate + H2O (R00150, EC 2.7.2.2). Catalysed by carbamate kinase: arcC (ELUMI_v1c02280).
